Pathway: Metabolic pathways - Geomonas paludis (part 1 of 6)
KEGG pathway gpl01100
Organism: Geomonas paludis (Prokaryotes > Bacteria > Thermodesulfobacteriota > Geomonas)
Derived from the reference map by orthology, which does not show that the pathway is active here.
Class: Pathway map

Fatty acid biosynthesis, elongation (module M00083, complete in this genome)
Step 1: Acetyl-[acyl-carrier protein] + Malonyl-[acyl-carrier protein] <=> Acetoacetyl-[acp]. Acetyl-[acyl-carrier protein] + Malonyl-[acyl-carrier protein] <=> Acetoacetyl-[acp] + CO2 + Acyl-carrier protein (R04355, EC 2.3.1.179, 2.3.1.41). Catalysed by 3-oxoacyl-[acyl-carrier-protein] synthase I: M1B72_21810; 3-oxoacyl-[acyl-carrier-protein] synthase II: fabF (M1B72_15635), M1B72_21820, M1B72_21875, M1B72_21895.
Step 2: Acetoacetyl-[acp] <=> (3R)-3-Hydroxybutanoyl-[acyl-carrier protein]. (3R)-3-Hydroxybutanoyl-[acyl-carrier protein] + NADP+ <=> Acetoacetyl-[acp] + NADPH + H+ (R04533, EC 1.1.1.100). Catalysed by 3-oxoacyl-[acyl-carrier protein] reductase: fabG (M1B72_15645), fabG (M1B72_21805).
Step 3: (3R)-3-Hydroxybutanoyl-[acyl-carrier protein] <=> But-2-enoyl-[acyl-carrier protein]. (3R)-3-Hydroxybutanoyl-[acyl-carrier protein] <=> But-2-enoyl-[acyl-carrier protein] + H2O (R04428, EC 4.2.1.59). Catalysed by 3-hydroxyacyl-[acyl-carrier-protein] dehydratase: fabZ (M1B72_03885), M1B72_21865.
Step 4: But-2-enoyl-[acyl-carrier protein] <=> Butyryl-[acp]. Butyryl-[acp] + NAD+ <=> But-2-enoyl-[acyl-carrier protein] + NADH + H+ (R04429, EC 1.3.1.9). Catalysed by enoyl-[acyl-carrier protein] reductase I: M1B72_14260. Alternatively: Butyryl-[acp] + NADP+ <=> But-2-enoyl-[acyl-carrier protein] + NADPH + H+ (R04430, EC 1.3.1.10). Catalysed by enoyl-[acyl-carrier protein] reductase I: M1B72_14260.
Step 5: Butyryl-[acp] + Malonyl-[acyl-carrier protein] <=> 3-Oxohexanoyl-[acp]. Butyryl-[acp] + Malonyl-[acyl-carrier protein] <=> 3-Oxohexanoyl-[acp] + CO2 + Acyl-carrier protein (R04952, EC 2.3.1.179, 2.3.1.41). Catalysed by 3-oxoacyl-[acyl-carrier-protein] synthase I: M1B72_21810; 3-oxoacyl-[acyl-carrier-protein] synthase II: fabF, M1B72_21820, M1B72_21875, M1B72_21895.
Step 6: 3-Oxohexanoyl-[acp] <=> (3R)-3-Hydroxyhexanoyl-[acyl-carrier protein]. (3R)-3-Hydroxyhexanoyl-[acyl-carrier protein] + NADP+ <=> 3-Oxohexanoyl-[acp] + NADPH + H+ (R04953, EC 1.1.1.100). Catalysed by 3-oxoacyl-[acyl-carrier protein] reductase: fabG.
Step 7: (3R)-3-Hydroxyhexanoyl-[acyl-carrier protein] <=> trans-Hex-2-enoyl-[acp]. (3R)-3-Hydroxyhexanoyl-[acyl-carrier protein] <=> trans-Hex-2-enoyl-[acp] + H2O (R04954, EC 4.2.1.59). Catalysed by 3-hydroxyacyl-[acyl-carrier-protein] dehydratase: fabZ, M1B72_21865.
Step 8: trans-Hex-2-enoyl-[acp] <=> Hexanoyl-[acp]. Hexanoyl-[acp] + NAD+ <=> trans-Hex-2-enoyl-[acp] + NADH + H+ (R04955, EC 1.3.1.9). Catalysed by enoyl-[acyl-carrier protein] reductase I: M1B72_14260. Alternatively: Hexanoyl-[acp] + NADP+ <=> trans-Hex-2-enoyl-[acp] + NADPH + H+ (R04956, EC 1.3.1.10). Catalysed by enoyl-[acyl-carrier protein] reductase I: M1B72_14260.
Step 9: Hexanoyl-[acp] + Malonyl-[acyl-carrier protein] <=> 3-Oxooctanoyl-[acp]. Hexanoyl-[acp] + Malonyl-[acyl-carrier protein] <=> 3-Oxooctanoyl-[acp] + CO2 + Acyl-carrier protein (R04957, EC 2.3.1.179, 2.3.1.41). Catalysed by 3-oxoacyl-[acyl-carrier-protein] synthase I: M1B72_21810; 3-oxoacyl-[acyl-carrier-protein] synthase II: fabF, M1B72_21820, M1B72_21875, M1B72_21895.
Step 10: 3-Oxooctanoyl-[acp] <=> (3R)-3-Hydroxyoctanoyl-[acyl-carrier protein]. (3R)-3-Hydroxyoctanoyl-[acyl-carrier protein] + NADP+ <=> 3-Oxooctanoyl-[acp] + NADPH + H+ (R04536, EC 1.1.1.100). Catalysed by 3-oxoacyl-[acyl-carrier protein] reductase: fabG.
Step 11: (3R)-3-Hydroxyoctanoyl-[acyl-carrier protein] <=> trans-Oct-2-enoyl-[acp]. (3R)-3-Hydroxyoctanoyl-[acyl-carrier protein] <=> trans-Oct-2-enoyl-[acp] + H2O (R04537, EC 4.2.1.59). Catalysed by 3-hydroxyacyl-[acyl-carrier-protein] dehydratase: fabZ, M1B72_21865.
Step 12: trans-Oct-2-enoyl-[acp] <=> Octanoyl-[acp]. Octanoyl-[acp] + NAD+ <=> trans-Oct-2-enoyl-[acp] + NADH + H+ (R04958, EC 1.3.1.9). Catalysed by enoyl-[acyl-carrier protein] reductase I: M1B72_14260. Alternatively: Octanoyl-[acp] + NADP+ <=> trans-Oct-2-enoyl-[acp] + NADPH + H+ (R04959, EC 1.3.1.10). Catalysed by enoyl-[acyl-carrier protein] reductase I: M1B72_14260.
Step 13: Octanoyl-[acp] + Malonyl-[acyl-carrier protein] <=> 3-Oxodecanoyl-[acp]. Octanoyl-[acp] + Malonyl-[acyl-carrier protein] <=> 3-Oxodecanoyl-[acp] + CO2 + Acyl-carrier protein (R04960, EC 2.3.1.179, 2.3.1.41). Catalysed by 3-oxoacyl-[acyl-carrier-protein] synthase I: M1B72_21810; 3-oxoacyl-[acyl-carrier-protein] synthase II: fabF, M1B72_21820, M1B72_21875, M1B72_21895.
Step 14: 3-Oxodecanoyl-[acp] <=> (3R)-3-Hydroxydecanoyl-[acyl-carrier protein]. (3R)-3-Hydroxydecanoyl-[acyl-carrier protein] + NADP+ <=> 3-Oxodecanoyl-[acp] + NADPH (R04534, EC 1.1.1.100). Catalysed by 3-oxoacyl-[acyl-carrier protein] reductase: fabG.
Step 15: (3R)-3-Hydroxydecanoyl-[acyl-carrier protein] <=> trans-Dec-2-enoyl-[acp]. (3R)-3-Hydroxydecanoyl-[acyl-carrier protein] <=> trans-Dec-2-enoyl-[acp] + H2O (R04535, EC 4.2.1.59). Catalysed by 3-hydroxyacyl-[acyl-carrier-protein] dehydratase: fabZ, M1B72_21865.
Step 16: trans-Dec-2-enoyl-[acp] <=> Decanoyl-[acp]. Decanoyl-[acp] + NAD+ <=> trans-Dec-2-enoyl-[acp] + NADH + H+ (R04961, EC 1.3.1.9). Catalysed by enoyl-[acyl-carrier protein] reductase I: M1B72_14260. Alternatively: Decanoyl-[acp] + NADP+ <=> trans-Dec-2-enoyl-[acp] + NADPH + H+ (R04962, EC 1.3.1.10). Catalysed by enoyl-[acyl-carrier protein] reductase I: M1B72_14260.
Step 17: Decanoyl-[acp] + Malonyl-[acyl-carrier protein] <=> 3-Oxododecanoyl-[acp]. Decanoyl-[acp] + Malonyl-[acyl-carrier protein] <=> 3-Oxododecanoyl-[acp] + CO2 + Acyl-carrier protein (R04963, EC 2.3.1.179, 2.3.1.41). Catalysed by 3-oxoacyl-[acyl-carrier-protein] synthase I: M1B72_21810; 3-oxoacyl-[acyl-carrier-protein] synthase II: fabF, M1B72_21820, M1B72_21875, M1B72_21895.
Step 18: 3-Oxododecanoyl-[acp] <=> (3R)-3-Hydroxydodecanoyl-[acyl-carrier protein]. (3R)-3-Hydroxydodecanoyl-[acyl-carrier protein] + NADP+ <=> 3-Oxododecanoyl-[acp] + NADPH + H+ (R04964, EC 1.1.1.100). Catalysed by 3-oxoacyl-[acyl-carrier protein] reductase: fabG.
Step 19: (3R)-3-Hydroxydodecanoyl-[acyl-carrier protein] <=> trans-Dodec-2-enoyl-[acp]. (3R)-3-Hydroxydodecanoyl-[acyl-carrier protein] <=> trans-Dodec-2-enoyl-[acp] + H2O (R04965, EC 4.2.1.59). Catalysed by 3-hydroxyacyl-[acyl-carrier-protein] dehydratase: fabZ, M1B72_21865.
Step 20: trans-Dodec-2-enoyl-[acp] <=> Dodecanoyl-[acyl-carrier protein]. Dodecanoyl-[acyl-carrier protein] + NAD+ <=> trans-Dodec-2-enoyl-[acp] + NADH + H+ (R04724, EC 1.3.1.9). Catalysed by enoyl-[acyl-carrier protein] reductase I: M1B72_14260. Alternatively: Dodecanoyl-[acyl-carrier protein] + NADP+ <=> trans-Dodec-2-enoyl-[acp] + NADPH + H+ (R04725, EC 1.3.1.10). Catalysed by enoyl-[acyl-carrier protein] reductase I: M1B72_14260.
Step 21: Dodecanoyl-[acyl-carrier protein] + Malonyl-[acyl-carrier protein] <=> 3-Oxotetradecanoyl-[acp]. Dodecanoyl-[acyl-carrier protein] + Malonyl-[acyl-carrier protein] <=> 3-Oxotetradecanoyl-[acp] + CO2 + Acyl-carrier protein (R04726, EC 2.3.1.179, 2.3.1.41). Catalysed by 3-oxoacyl-[acyl-carrier-protein] synthase I: M1B72_21810; 3-oxoacyl-[acyl-carrier-protein] synthase II: fabF, M1B72_21820, M1B72_21875, M1B72_21895.
Step 22: 3-Oxotetradecanoyl-[acp] <=> (3R)-3-Hydroxytetradecanoyl-[acyl-carrier protein]. (3R)-3-Hydroxytetradecanoyl-[acyl-carrier protein] + NADP+ <=> 3-Oxotetradecanoyl-[acp] + NADPH + H+ (R04566, EC 1.1.1.100). Catalysed by 3-oxoacyl-[acyl-carrier protein] reductase: fabG.
Step 23: (3R)-3-Hydroxytetradecanoyl-[acyl-carrier protein] <=> trans-Tetradec-2-enoyl-[acp]. (3R)-3-Hydroxytetradecanoyl-[acyl-carrier protein] <=> trans-Tetradec-2-enoyl-[acp] + H2O (R04568, EC 4.2.1.59). Catalysed by 3-hydroxyacyl-[acyl-carrier-protein] dehydratase: fabZ, M1B72_21865.
Step 24: trans-Tetradec-2-enoyl-[acp] <=> Tetradecanoyl-[acp]. Tetradecanoyl-[acp] + NAD+ <=> trans-Tetradec-2-enoyl-[acp] + NADH + H+ (R04966, EC 1.3.1.9). Catalysed by enoyl-[acyl-carrier protein] reductase I: M1B72_14260. Alternatively: Tetradecanoyl-[acp] + NADP+ <=> trans-Tetradec-2-enoyl-[acp] + NADPH + H+ (R04967, EC 1.3.1.10). Catalysed by enoyl-[acyl-carrier protein] reductase I: M1B72_14260.
Step 25: Tetradecanoyl-[acp] + Malonyl-[acyl-carrier protein] <=> 3-Oxohexadecanoyl-[acp]. Tetradecanoyl-[acp] + Malonyl-[acyl-carrier protein] <=> 3-Oxohexadecanoyl-[acp] + CO2 + Acyl-carrier protein (R04968, EC 2.3.1.179, 2.3.1.41). Catalysed by 3-oxoacyl-[acyl-carrier-protein] synthase I: M1B72_21810; 3-oxoacyl-[acyl-carrier-protein] synthase II: fabF, M1B72_21820, M1B72_21875, M1B72_21895.
Step 26: 3-Oxohexadecanoyl-[acp] <=> (3R)-3-Hydroxypalmitoyl-[acyl-carrier protein]. (3R)-3-Hydroxypalmitoyl-[acyl-carrier protein] + NADP+ <=> 3-Oxohexadecanoyl-[acp] + NADPH + H+ (R04543, EC 1.1.1.100). Catalysed by 3-oxoacyl-[acyl-carrier protein] reductase: fabG.
Step 27: (3R)-3-Hydroxypalmitoyl-[acyl-carrier protein] <=> trans-Hexadec-2-enoyl-[acp]. (3R)-3-Hydroxypalmitoyl-[acyl-carrier protein] <=> trans-Hexadec-2-enoyl-[acp] + H2O (R04544, EC 4.2.1.59). Catalysed by 3-hydroxyacyl-[acyl-carrier-protein] dehydratase: fabZ, M1B72_21865.
Step 28: trans-Hexadec-2-enoyl-[acp] <=> Hexadecanoyl-[acp]. Hexadecanoyl-[acp] + NAD+ <=> trans-Hexadec-2-enoyl-[acp] + NADH + H+ (R04969, EC 1.3.1.9). Catalysed by enoyl-[acyl-carrier protein] reductase I: M1B72_14260. Alternatively: Hexadecanoyl-[acp] + NADP+ <=> trans-Hexadec-2-enoyl-[acp] + NADPH + H+ (R04970, EC 1.3.1.10). Catalysed by enoyl-[acyl-carrier protein] reductase I: M1B72_14260.

Citrate cycle (TCA cycle, Krebs cycle) (module M00009, complete in this genome)
Step 1: Acetyl-CoA + Oxaloacetate <=> Citrate. Citrate + CoA <=> Acetyl-CoA + H2O + Oxaloacetate (R00351, EC 2.3.3.1). Catalysed by citrate synthase: M1B72_08150.
Step 2: Citrate <=> Isocitrate. Citrate <=> cis-Aconitate + H2O (R01325, EC 4.2.1.3). Catalysed by aconitate hydratase 2 / 2-methylisocitrate dehydratase: acnB (M1B72_06190); aconitate hydratase A / 2-methylisocitrate dehydratase: acnA (M1B72_10865). Then: Isocitrate <=> cis-Aconitate + H2O (R01900, EC 4.2.1.3). Catalysed by aconitate hydratase 2 / 2-methylisocitrate dehydratase: acnB; aconitate hydratase A / 2-methylisocitrate dehydratase: acnA. Alternatively: Citrate <=> Isocitrate (R01324, EC 4.2.1.3). Catalysed by aconitate hydratase 2 / 2-methylisocitrate dehydratase: acnB; aconitate hydratase A / 2-methylisocitrate dehydratase: acnA.
Step 3: Isocitrate <=> 2-Oxoglutarate. Isocitrate + NADP+ <=> Oxalosuccinate + NADPH + H+ (R01899, EC 1.1.1.42). Catalysed by isocitrate dehydrogenase: M1B72_14680. Then: Oxalosuccinate <=> 2-Oxoglutarate + CO2 (R00268, EC 1.1.1.42). Catalysed by isocitrate dehydrogenase: M1B72_14680. Alternatively: Isocitrate + NADP+ <=> 2-Oxoglutarate + CO2 + NADPH + H+ (R00267, EC 1.1.1.42). Catalysed by isocitrate dehydrogenase: M1B72_14680.
Step 4: 2-Oxoglutarate + Enzyme N6-(lipoyl)lysine => [Dihydrolipoyllysine-residue succinyltransferase] S-succinyldihydrolipoyllysine. 2-Oxoglutarate + Thiamin diphosphate <=> 3-Carboxy-1-hydroxypropyl-ThPP + CO2 (R00621, EC 1.2.4.2). Catalysed by 2-oxoglutarate dehydrogenase E1 component: M1B72_18150. Then: 3-Carboxy-1-hydroxypropyl-ThPP + Enzyme N6-(lipoyl)lysine <=> [Dihydrolipoyllysine-residue succinyltransferase] S-succinyldihydrolipoyllysine + Thiamin diphosphate (R03316, EC 1.2.4.2). Catalysed by 2-oxoglutarate dehydrogenase E1 component: M1B72_18150. Alternatively: 2-Oxoglutarate + Enzyme N6-(lipoyl)lysine <=> [Dihydrolipoyllysine-residue succinyltransferase] S-succinyldihydrolipoyllysine + CO2 (R01700, EC 1.2.4.2). Catalysed by 2-oxoglutarate dehydrogenase E1 component: M1B72_18150.
Step 5: [Dihydrolipoyllysine-residue succinyltransferase] S-succinyldihydrolipoyllysine => Succinyl-CoA + Enzyme N6-(dihydrolipoyl)lysine. Succinyl-CoA + Enzyme N6-(dihydrolipoyl)lysine <=> CoA + [Dihydrolipoyllysine-residue succinyltransferase] S-succinyldihydrolipoyllysine (R02570, EC 2.3.1.61). Catalysed by 2-oxoglutarate dehydrogenase E2 component (dihydrolipoamide succinyltransferase): odhB (M1B72_18145).
Step 6: Enzyme N6-(dihydrolipoyl)lysine <=> Enzyme N6-(lipoyl)lysine. Enzyme N6-(dihydrolipoyl)lysine + NAD+ <=> Enzyme N6-(lipoyl)lysine + NADH + H+ (R07618, EC 1.8.1.4). Catalysed by dihydrolipoyl dehydrogenase: lpdA (M1B72_18140).
  Alternative to steps 4-5: 2-Oxoglutarate <=> Succinyl-CoA. 2 Reduced ferredoxin + Succinyl-CoA + CO2 + 2 H+ <=> 2 Oxidized ferredoxin + 2-Oxoglutarate + CoA (R01197, EC 1.2.7.11, 1.2.7.3). Catalysed by 2-oxoglutarate/2-oxoacid ferredoxin oxidoreductase subunit alpha: M1B72_14665, M1B72_15550; 2-oxoglutarate/2-oxoacid ferredoxin oxidoreductase subunit beta: M1B72_14660, M1B72_15545; 2-oxoglutarate ferredoxin oxidoreductase subunit delta: M1B72_14670, M1B72_15555; 2-oxoglutarate ferredoxin oxidoreductase subunit gamma: M1B72_14655, M1B72_15540.
Step 7: Succinyl-CoA <=> Succinate. ATP + Succinate + CoA <=> ADP + Orthophosphate + Succinyl-CoA (R00405, EC 6.2.1.5). Catalysed by succinyl-CoA synthetase alpha subunit: sucD (M1B72_16335), sucD (M1B72_20655); succinyl-CoA synthetase beta subunit: sucC (M1B72_16340), sucC (M1B72_20650).
Step 8: Succinate <=> Fumarate. Quinone + Succinate <=> Hydroquinone + Fumarate (R02164, EC 1.3.5.1). Catalysed by succinate dehydrogenase flavoprotein subunit: M1B72_16870; succinate dehydrogenase iron-sulfur subunit: M1B72_16865; succinate dehydrogenase cytochrome b subunit: M1B72_16875.
Step 9: Fumarate <=> (S)-Malate. (S)-Malate <=> Fumarate + H2O (R01082, EC 4.2.1.2). Catalysed by fumarate hydratase, class I: M1B72_04155.
Step 10: (S)-Malate <=> Oxaloacetate. (S)-Malate + NAD+ <=> Oxaloacetate + NADH + H+ (R00342, EC 1.1.1.37). Catalysed by malate dehydrogenase: mdh (M1B72_14675).

Valine/isoleucine biosynthesis, pyruvate => valine / 2-oxobutanoate => isoleucine (module M00019, complete in this genome)
Step 1: Pyruvate <=> (S)-2-Acetolactate. (S)-2-Acetolactate + CO2 <=> 2 Pyruvate (R00226, EC 2.2.1.6). Catalysed by acetolactate synthase I/II/III large subunit: ilvB (M1B72_13950); acetolactate synthase I/III small subunit: ilvN (M1B72_13945).
Step 2: (S)-2-Acetolactate <=> 3-Hydroxy-3-methyl-2-oxobutanoic acid (R05071, EC 1.1.1.86). Catalysed by ketol-acid reductoisomerase: ilvC (M1B72_14010).
Step 3: 3-Hydroxy-3-methyl-2-oxobutanoic acid => (R)-2,3-Dihydroxy-3-methylbutanoate. (R)-2,3-Dihydroxy-3-methylbutanoate + NADP+ <=> 3-Hydroxy-3-methyl-2-oxobutanoic acid + NADPH + H+ (R04440, EC 1.1.1.86). Catalysed by ketol-acid reductoisomerase: ilvC.
  Alternative to steps 2-3: (S)-2-Acetolactate => (R)-2,3-Dihydroxy-3-methylbutanoate. (R)-2,3-Dihydroxy-3-methylbutanoate + NADP+ <=> (S)-2-Acetolactate + NADPH + H+ (R04439, EC 1.1.1.86). Catalysed by ketol-acid reductoisomerase: ilvC.
Step 4: (R)-2,3-Dihydroxy-3-methylbutanoate <=> 3-Methyl-2-oxobutanoic acid. (R)-2,3-Dihydroxy-3-methylbutanoate <=> 3-Methyl-2-oxobutanoic acid + H2O (R04441, EC 4.2.1.9). Catalysed by dihydroxy-acid dehydratase: ilvD (M1B72_13955).
Step 5: 3-Methyl-2-oxobutanoic acid <=> L-Valine. L-Valine + 2-Oxoglutarate <=> 3-Methyl-2-oxobutanoic acid + L-Glutamate (R01214, EC 2.6.1.42). Catalysed by branched-chain amino acid aminotransferase: M1B72_18845.
Step 6: New starting compound: 2-Oxobutanoate <=> (S)-2-Aceto-2-hydroxybutanoate. Pyruvate + 2-Oxobutanoate <=> (S)-2-Aceto-2-hydroxybutanoate + CO2 (R08648, EC 2.2.1.6). Catalysed by acetolactate synthase I/II/III large subunit: ilvB; acetolactate synthase I/III small subunit: ilvN.
Step 7: (S)-2-Aceto-2-hydroxybutanoate <=> (R)-3-Hydroxy-3-methyl-2-oxopentanoate (R05069, EC 1.1.1.86). Catalysed by ketol-acid reductoisomerase: ilvC.
Step 8: (R)-3-Hydroxy-3-methyl-2-oxopentanoate => (R)-2,3-Dihydroxy-3-methylpentanoate. (R)-2,3-Dihydroxy-3-methylpentanoate + NADP+ <=> (R)-3-Hydroxy-3-methyl-2-oxopentanoate + NADPH + H+ (R05068, EC 1.1.1.86). Catalysed by ketol-acid reductoisomerase: ilvC.
Step 9: (R)-2,3-Dihydroxy-3-methylpentanoate <=> (S)-3-Methyl-2-oxopentanoic acid. (R)-2,3-Dihydroxy-3-methylpentanoate <=> (S)-3-Methyl-2-oxopentanoic acid + H2O (R05070, EC 4.2.1.9). Catalysed by dihydroxy-acid dehydratase: ilvD.
Step 10: (S)-3-Methyl-2-oxopentanoic acid <=> L-Isoleucine. L-Isoleucine + 2-Oxoglutarate <=> (S)-3-Methyl-2-oxopentanoic acid + L-Glutamate (R02199, EC 2.6.1.42). Catalysed by branched-chain amino acid aminotransferase: M1B72_18845.

Gluconeogenesis, oxaloacetate => fructose-6P (module M00003, complete in this genome)
Step 1: Oxaloacetate <=> Phosphoenolpyruvate. GTP + Oxaloacetate <=> GDP + Phosphoenolpyruvate + CO2 (R00431, EC 4.1.1.32). Catalysed by phosphoenolpyruvate carboxykinase (GTP): M1B72_18005. Alternatively: ITP + Oxaloacetate <=> IDP + Phosphoenolpyruvate + CO2 (R00726, EC 4.1.1.32). Catalysed by phosphoenolpyruvate carboxykinase (GTP): M1B72_18005. Alternatively: ATP + Oxaloacetate <=> ADP + Phosphoenolpyruvate + CO2 (R00341, EC 4.1.1.49). Catalysed by phosphoenolpyruvate carboxykinase (ATP): pckA (M1B72_18010).
Step 2: Phosphoenolpyruvate <=> 2-Phospho-D-glycerate. 2-Phospho-D-glycerate <=> Phosphoenolpyruvate + H2O (R00658, EC 4.2.1.11). Catalysed by enolase 1/2/3: eno (M1B72_17395).
Step 3: 2-Phospho-D-glycerate <=> 3-Phospho-D-glycerate (R01518, EC 5.4.2.11, 5.4.2.12). Catalysed by 2,3-bisphosphoglycerate-dependent phosphoglycerate mutase: gpmA (M1B72_03035); 2,3-bisphosphoglycerate-independent phosphoglycerate mutase: gpmI (M1B72_01725); 2,3-bisphosphoglycerate-independent phosphoglycerate mutase: M1B72_09315.
Step 4: 3-Phospho-D-glycerate <=> 3-Phospho-D-glyceroyl phosphate. ATP + 3-Phospho-D-glycerate <=> ADP + 3-Phospho-D-glyceroyl phosphate (R01512, EC 2.7.2.3). Catalysed by phosphoglycerate kinase: pgk (M1B72_09990).
Step 5: 3-Phospho-D-glyceroyl phosphate <=> D-Glyceraldehyde 3-phosphate. D-Glyceraldehyde 3-phosphate + Orthophosphate + NAD+ <=> 3-Phospho-D-glyceroyl phosphate + NADH + H+ (R01061, EC 1.2.1.12). Catalysed by glyceraldehyde 3-phosphate dehydrogenase (phosphorylating): M1B72_01655, gap (M1B72_09995).
Step 6: D-Glyceraldehyde 3-phosphate <=> Glycerone phosphate (R01015, EC 5.3.1.1). Catalysed by triosephosphate isomerase (TIM): tpiA (M1B72_09985).
Step 7: Glycerone phosphate + D-Glyceraldehyde 3-phosphate <=> D-Fructose 1,6-bisphosphate. D-Fructose 1,6-bisphosphate <=> Glycerone phosphate + D-Glyceraldehyde 3-phosphate (R01068, EC 4.1.2.13). Catalysed by fructose-bisphosphate aldolase, class II: M1B72_17340.
Step 8: D-Fructose 1,6-bisphosphate <=> D-Fructose 6-phosphate. D-Fructose 1,6-bisphosphate + H2O <=> D-Fructose 6-phosphate + Orthophosphate (R00762, EC 3.1.3.11). Catalysed by fructose-1,6-bisphosphatase I: M1B72_09620.

Glycolysis (Embden-Meyerhof pathway), glucose => pyruvate (module M00001, complete in this genome)
Step 1: alpha-D-Glucose <=> alpha-D-Glucose 6-phosphate. ATP + alpha-D-Glucose <=> ADP + alpha-D-Glucose 6-phosphate (R01786, EC 2.7.1.2). Catalysed by glucokinase: glk (M1B72_11855); glucokinase: M1B72_06335.
Step 2: alpha-D-Glucose 6-phosphate <=> D-Fructose 6-phosphate (R13199, EC 5.3.1.9). Catalysed by glucose-6-phosphate isomerase: M1B72_03565.
Step 3: D-Fructose 6-phosphate <=> D-Fructose 1,6-bisphosphate. ATP + D-Fructose 6-phosphate <=> ADP + D-Fructose 1,6-bisphosphate (R00756, EC 2.7.1.11). Catalysed by 6-phosphofructokinase 1: pfkA (M1B72_12280); ATP-dependent phosphofructokinase / diphosphate-dependent phosphofructokinase: M1B72_14290, M1B72_15265.
Step 4: D-Fructose 1,6-bisphosphate <=> Glycerone phosphate + D-Glyceraldehyde 3-phosphate. Reaction R01068 (M1B72_17340), as in step 7 of module M00003.
Step 5: Glycerone phosphate <=> D-Glyceraldehyde 3-phosphate. Reaction R01015 (tpiA), as in step 6 of module M00003.
Step 6: D-Glyceraldehyde 3-phosphate <=> 3-Phospho-D-glyceroyl phosphate. Reaction R01061 (M1B72_01655, gap), as in step 5 of module M00003.
Step 7: 3-Phospho-D-glyceroyl phosphate <=> 3-Phospho-D-glycerate. Reaction R01512 (pgk), as in step 4 of module M00003.
Step 8: 3-Phospho-D-glycerate <=> 2-Phospho-D-glycerate. Reaction R01518 (gpmA, gpmI, M1B72_09315), as in step 3 of module M00003.
Step 9: 2-Phospho-D-glycerate <=> Phosphoenolpyruvate. Reaction R00658 (eno), as in step 2 of module M00003.
Step 10: Phosphoenolpyruvate <=> Pyruvate. ATP + Pyruvate <=> ADP + Phosphoenolpyruvate (R00200, EC 2.7.1.40). Catalysed by pyruvate kinase: pyk (M1B72_16260).

Cobalamin biosynthesis, cobyrinate a,c-diamide => cobalamin (module M00122, complete in this genome)
Step 1: Cob(II)yrinate a,c diamide <=> Adenosyl cobyrinate a,c diamide. 2 ATP + 2 Cob(II)yrinate a,c diamide + [Reduced NADPH---hemoprotein reductase] <=> 2 Triphosphate + 2 Adenosyl cobyrinate a,c diamide + [Oxidized NADPH---hemoprotein reductase] (R12184, EC 2.5.1.17). Catalysed by cob(I)alamin adenosyltransferase: M1B72_05890, cobO (M1B72_13640).
Step 2: Adenosyl cobyrinate a,c diamide <=> Adenosyl cobyrinate hexaamide. Adenosyl cobyrinate a,c diamide + 4 L-Glutamine + 4 ATP + 4 H2O <=> Adenosyl cobyrinate hexaamide + 4 L-Glutamate + 4 Orthophosphate + 4 ADP (R05225, EC 6.3.5.10). Catalysed by adenosylcobyric acid synthase: M1B72_02855.
Step 3: Adenosyl cobyrinate hexaamide <=> Adenosyl cobinamide. ATP + Adenosyl cobyrinate hexaamide + (R)-1-Aminopropan-2-ol <=> ADP + Orthophosphate + Adenosyl cobinamide (R07302, EC 6.3.1.10). Catalysed by adenosylcobinamide-phosphate synthase: cbiB (M1B72_02860).
Step 4: Adenosyl cobinamide <=> Adenosyl cobinamide phosphate. Adenosyl cobinamide + ATP <=> Adenosyl cobinamide phosphate + ADP (R05221, EC 2.7.1.156). Catalysed by adenosylcobinamide kinase / adenosylcobinamide-phosphate guanylyltransferase: cobU (M1B72_01540). Alternatively: Adenosyl cobinamide + GTP <=> Adenosyl cobinamide phosphate + GDP (R06558, EC 2.7.1.156). Catalysed by adenosylcobinamide kinase / adenosylcobinamide-phosphate guanylyltransferase: cobU.
  Alternative to steps 3-4: Adenosyl cobyrinate hexaamide <=> Adenosyl cobinamide phosphate. Adenosyl cobyrinate hexaamide + D-1-Aminopropan-2-ol O-phosphate + ATP <=> Adenosyl cobinamide phosphate + ADP + Orthophosphate (R06529, EC 6.3.1.10). Catalysed by adenosylcobinamide-phosphate synthase: cbiB.
Step 5: Adenosyl cobinamide phosphate <=> Adenosine-GDP-cobinamide. Adenosyl cobinamide phosphate + GTP <=> Adenosine-GDP-cobinamide + Diphosphate (R05222, EC 2.7.7.62). Catalysed by adenosylcobinamide kinase / adenosylcobinamide-phosphate guanylyltransferase: cobU.
Step 6: New starting compound: Dimethylbenzimidazole <=> N1-(5-Phospho-alpha-D-ribosyl)-5,6-dimethylbenzimidazole. Nicotinate D-ribonucleotide + Dimethylbenzimidazole <=> Nicotinate + N1-(5-Phospho-alpha-D-ribosyl)-5,6-dimethylbenzimidazole + H+ (R04148, EC 2.4.2.21). Catalysed by nicotinate-nucleotide--dimethylbenzimidazole phosphoribosyltransferase: cobT (M1B72_01545).
Step 7: N1-(5-Phospho-alpha-D-ribosyl)-5,6-dimethylbenzimidazole <=> alpha-Ribazole. N1-(5-Phospho-alpha-D-ribosyl)-5,6-dimethylbenzimidazole + H2O <=> alpha-Ribazole + Orthophosphate (R04594, EC 3.1.3.73). Catalysed by alpha-ribazole phosphatase: M1B72_01555.
Step 8: Adenosine-GDP-cobinamide + alpha-Ribazole <=> Cobamide coenzyme. Cobamide coenzyme + GMP <=> Adenosine-GDP-cobinamide + alpha-Ribazole (R05223, EC 2.7.8.26). Catalysed by adenosylcobinamide-GDP ribazoletransferase: cobS (M1B72_01550).

Pimeloyl-ACP biosynthesis, BioC-BioH pathway, malonyl-ACP => pimeloyl-ACP (module M00572, complete in this genome)
Step 1: Malonyl-[acyl-carrier protein] <=> Malonyl-[acp] methyl ester. S-Adenosyl-L-methionine + Malonyl-[acyl-carrier protein] <=> S-Adenosyl-L-homocysteine + Malonyl-[acp] methyl ester (R09543, EC 2.1.1.197). Catalysed by malonyl-CoA O-methyltransferase: M1B72_03840.
Step 2: Malonyl-[acp] methyl ester <=> 3-Ketoglutaryl-[acp] methyl ester. Malonyl-[acp] methyl ester + Malonyl-[acyl-carrier protein] <=> 3-Ketoglutaryl-[acp] methyl ester + CO2 + Acyl-carrier protein (R10115, EC 2.3.1.179, 2.3.1.41). Catalysed by 3-oxoacyl-[acyl-carrier-protein] synthase I: M1B72_21810; 3-oxoacyl-[acyl-carrier-protein] synthase II: fabF, M1B72_21820, M1B72_21875, M1B72_21895.
Step 3: 3-Ketoglutaryl-[acp] methyl ester <=> 3-Hydroxyglutaryl-[acp] methyl ester. 3-Ketoglutaryl-[acp] methyl ester + NADPH + H+ <=> 3-Hydroxyglutaryl-[acp] methyl ester + NADP+ (R10116, EC 1.1.1.100). Catalysed by 3-oxoacyl-[acyl-carrier protein] reductase: fabG.
Step 4: 3-Hydroxyglutaryl-[acp] methyl ester <=> Enoylglutaryl-[acp] methyl ester. 3-Hydroxyglutaryl-[acp] methyl ester <=> Enoylglutaryl-[acp] methyl ester + H2O (R10117, EC 4.2.1.59). Catalysed by 3-hydroxyacyl-[acyl-carrier-protein] dehydratase: fabZ, M1B72_21865.
Step 5: Enoylglutaryl-[acp] methyl ester <=> Glutaryl-[acp] methyl ester. Enoylglutaryl-[acp] methyl ester + NADPH + H+ <=> Glutaryl-[acp] methyl ester + NADP+ (R10118, EC 1.3.1.10). Catalysed by enoyl-[acyl-carrier protein] reductase I: M1B72_14260.
Step 6: Glutaryl-[acp] methyl ester <=> 3-Ketopimeloyl-[acp] methyl ester. Glutaryl-[acp] methyl ester + Malonyl-[acyl-carrier protein] <=> 3-Ketopimeloyl-[acp] methyl ester + CO2 + Acyl-carrier protein (R10119, EC 2.3.1.179, 2.3.1.41). Catalysed by 3-oxoacyl-[acyl-carrier-protein] synthase I: M1B72_21810; 3-oxoacyl-[acyl-carrier-protein] synthase II: fabF, M1B72_21820, M1B72_21875, M1B72_21895.
Step 7: 3-Ketopimeloyl-[acp] methyl ester <=> 3-Hydroxypimeloyl-[acp] methyl ester. 3-Ketopimeloyl-[acp] methyl ester + NADPH + H+ <=> 3-Hydroxypimeloyl-[acp] methyl ester + NADP+ (R10120, EC 1.1.1.100). Catalysed by 3-oxoacyl-[acyl-carrier protein] reductase: fabG.
Step 8: 3-Hydroxypimeloyl-[acp] methyl ester <=> Enoylpimeloyl-[acp] methyl ester. 3-Hydroxypimeloyl-[acp] methyl ester <=> Enoylpimeloyl-[acp] methyl ester + H2O (R10121, EC 4.2.1.59). Catalysed by 3-hydroxyacyl-[acyl-carrier-protein] dehydratase: fabZ, M1B72_21865.
Step 9: Enoylpimeloyl-[acp] methyl ester <=> Pimeloyl-[acyl-carrier protein] methyl ester. Enoylpimeloyl-[acp] methyl ester + NADPH + H+ <=> Pimeloyl-[acyl-carrier protein] methyl ester + NADP+ (R10122, EC 1.3.1.10). Catalysed by enoyl-[acyl-carrier protein] reductase I: M1B72_14260.
Step 10: Pimeloyl-[acyl-carrier protein] methyl ester <=> Pimeloyl-[acyl-carrier protein]. Pimeloyl-[acyl-carrier protein] methyl ester + H2O <=> Pimeloyl-[acyl-carrier protein] + Methanol (R09725, EC 3.1.1.85). Catalysed by pimeloyl-[acyl-carrier protein] methyl ester esterase: M1B72_03835.

Lysine biosynthesis, DAP aminotransferase pathway, aspartate => lysine (module M00527, complete in this genome)
Step 1: L-Aspartate <=> 4-Phospho-L-aspartate. ATP + L-Aspartate <=> ADP + 4-Phospho-L-aspartate (R00480, EC 2.7.2.4). Catalysed by aspartate kinase: M1B72_06030.
Step 2: 4-Phospho-L-aspartate <=> L-Aspartate 4-semialdehyde. L-Aspartate 4-semialdehyde + Orthophosphate + NADP+ <=> 4-Phospho-L-aspartate + NADPH + H+ (R02291, EC 1.2.1.11). Catalysed by aspartate-semialdehyde dehydrogenase: asd (M1B72_04260), M1B72_04265.
Step 3: L-Aspartate 4-semialdehyde <=> (2S,4S)-4-Hydroxy-2,3,4,5-tetrahydrodipicolinate. L-Aspartate 4-semialdehyde + Pyruvate <=> (2S,4S)-4-Hydroxy-2,3,4,5-tetrahydrodipicolinate + H2O (R10147, EC 4.3.3.7). Catalysed by 4-hydroxy-tetrahydrodipicolinate synthase: dapA (M1B72_00185).
Step 4: (2S,4S)-4-Hydroxy-2,3,4,5-tetrahydrodipicolinate <=> 2,3,4,5-Tetrahydrodipicolinate. 2,3,4,5-Tetrahydrodipicolinate + NAD+ + H2O <=> (2S,4S)-4-Hydroxy-2,3,4,5-tetrahydrodipicolinate + NADH + H+ (R04198, EC 1.17.1.8). Catalysed by 4-hydroxy-tetrahydrodipicolinate reductase: dapB (M1B72_00190), M1B72_20470. Alternatively: 2,3,4,5-Tetrahydrodipicolinate + NADP+ + H2O <=> (2S,4S)-4-Hydroxy-2,3,4,5-tetrahydrodipicolinate + NADPH + H+ (R04199, EC 1.17.1.8). Catalysed by 4-hydroxy-tetrahydrodipicolinate reductase: dapB, M1B72_20470.
Step 5: 2,3,4,5-Tetrahydrodipicolinate <=> LL-2,6-Diaminoheptanedioate. LL-2,6-Diaminoheptanedioate + 2-Oxoglutarate <=> 2,3,4,5-Tetrahydrodipicolinate + L-Glutamate + H2O (R07613, EC 2.6.1.83). Catalysed by LL-diaminopimelate aminotransferase: M1B72_00205.
Step 6: LL-2,6-Diaminoheptanedioate <=> meso-2,6-Diaminoheptanedioate (R02735, EC 5.1.1.7). Catalysed by diaminopimelate epimerase: dapF (M1B72_20045).
Step 7: meso-2,6-Diaminoheptanedioate <=> L-Lysine. meso-2,6-Diaminoheptanedioate <=> L-Lysine + CO2 (R00451, EC 4.1.1.20). Catalysed by diaminopimelate decarboxylase: M1B72_14430.

Siroheme biosynthesis, glutamyl-tRNA => siroheme (module M00846, complete in this genome)
Step 1: L-Glutamyl-tRNA(Glu) <=> (S)-4-Amino-5-oxopentanoate. L-Glutamyl-tRNA(Glu) + NADPH + H+ <=> (S)-4-Amino-5-oxopentanoate + tRNA(Glu) + NADP+ (R04109, EC 1.2.1.70). Catalysed by glutamyl-tRNA reductase: hemA (M1B72_19685).
Step 2: (S)-4-Amino-5-oxopentanoate <=> 5-Aminolevulinate. 5-Aminolevulinate <=> (S)-4-Amino-5-oxopentanoate (R02272, EC 5.4.3.8). Catalysed by glutamate-1-semialdehyde 2,1-aminomutase: hemL (M1B72_00840), M1B72_11755.
Step 3: 5-Aminolevulinate <=> Porphobilinogen. 2 5-Aminolevulinate <=> Porphobilinogen + 2 H2O (R00036, EC 4.2.1.24). Catalysed by porphobilinogen synthase: hemB (M1B72_19670).
Step 4: Porphobilinogen <=> Hydroxymethylbilane. 4 Porphobilinogen + H2O <=> Hydroxymethylbilane + 4 Ammonia (R00084, EC 2.5.1.61). Catalysed by hydroxymethylbilane synthase: hemC (M1B72_19680).
Step 5: Hydroxymethylbilane <=> Uroporphyrinogen III. Hydroxymethylbilane <=> Uroporphyrinogen III + H2O (R03165, EC 4.2.1.75). Catalysed by uroporphyrinogen III methyltransferase / synthase: cobA (M1B72_19675).
Step 6: Uroporphyrinogen III <=> Precorrin 2. 2 S-Adenosyl-L-methionine + Uroporphyrinogen III <=> 2 S-Adenosyl-L-homocysteine + Precorrin 2 (R03194, EC 2.1.1.107). Catalysed by uroporphyrinogen III methyltransferase / synthase: cobA.
Step 7: Precorrin 2 <=> Sirohydrochlorin. Precorrin 2 + NAD+ <=> Sirohydrochlorin + NADH + H+ (R03947, EC 1.3.1.76). Catalysed by precorrin-2 dehydrogenase: M1B72_19695.
Step 8: Sirohydrochlorin <=> Siroheme. Siroheme + 2 H+ <=> Fe2+ + Sirohydrochlorin (R02864, EC 4.99.1.4). Catalysed by sirohydrochlorin ferrochelatase: M1B72_02820.

Shikimate pathway, phosphoenolpyruvate + erythrose-4P => chorismate (module M00022, complete in this genome)
Step 1: Phosphoenolpyruvate + D-Erythrose 4-phosphate <=> 2-Dehydro-3-deoxy-D-arabino-heptonate 7-phosphate. Phosphoenolpyruvate + D-Erythrose 4-phosphate + H2O <=> 2-Dehydro-3-deoxy-D-arabino-heptonate 7-phosphate + Orthophosphate (R01826, EC 2.5.1.54). Catalysed by 3-deoxy-7-phosphoheptulonate synthase: M1B72_12070, M1B72_13845; 3-deoxy-7-phosphoheptulonate synthase: aroF (M1B72_02805).
Step 2: 2-Dehydro-3-deoxy-D-arabino-heptonate 7-phosphate <=> 3-Dehydroquinate. 2-Dehydro-3-deoxy-D-arabino-heptonate 7-phosphate <=> 3-Dehydroquinate + Orthophosphate (R03083, EC 4.2.3.4). Catalysed by 3-dehydroquinate synthase: aroB (M1B72_07670).
Step 3: 3-Dehydroquinate <=> 3-Dehydroshikimate. 3-Dehydroquinate <=> 3-Dehydroshikimate + H2O (R03084, EC 4.2.1.10). Catalysed by 3-dehydroquinate dehydratase II: aroQ (M1B72_07685).
Step 4: 3-Dehydroshikimate <=> Shikimate. Shikimate + NADP+ <=> 3-Dehydroshikimate + NADPH + H+ (R02413, EC 1.1.1.25). Catalysed by shikimate dehydrogenase: M1B72_13175.
Step 5: Shikimate <=> Shikimate 3-phosphate. ATP + Shikimate <=> ADP + Shikimate 3-phosphate (R02412, EC 2.7.1.71). Catalysed by shikimate kinase: M1B72_07665, M1B72_21270.
Step 6: Shikimate 3-phosphate <=> 5-O-(1-Carboxyvinyl)-3-phosphoshikimate. Phosphoenolpyruvate + Shikimate 3-phosphate <=> Orthophosphate + 5-O-(1-Carboxyvinyl)-3-phosphoshikimate (R03460, EC 2.5.1.19). Catalysed by 3-phosphoshikimate 1-carboxyvinyltransferase: aroA (M1B72_16480).
Step 7: 5-O-(1-Carboxyvinyl)-3-phosphoshikimate <=> Chorismate. 5-O-(1-Carboxyvinyl)-3-phosphoshikimate <=> Chorismate + Orthophosphate (R01714, EC 4.2.3.5). Catalysed by chorismate synthase: aroC (M1B72_03790), aroC (M1B72_07660).

UDP-MurNAc biosynthesis, Fru-6P => UDP-MurNAc (module M00995, complete in this genome)
Step 1: D-Fructose 6-phosphate <=> D-Glucosamine 6-phosphate. L-Glutamine + D-Fructose 6-phosphate <=> L-Glutamate + D-Glucosamine 6-phosphate (R00768, EC 2.6.1.16). Catalysed by glutamine---fructose-6-phosphate transaminase (isomerizing): glmS (M1B72_21145).
Step 2: D-Glucosamine 6-phosphate <=> alpha-D-Glucosamine 1-phosphate. alpha-D-Glucosamine 1-phosphate <=> D-Glucosamine 6-phosphate (R02060, EC 5.4.2.10). Catalysed by phosphoglucosamine mutase: glmM (M1B72_13270).
Step 3: alpha-D-Glucosamine 1-phosphate <=> N-Acetyl-alpha-D-glucosamine 1-phosphate. Acetyl-CoA + alpha-D-Glucosamine 1-phosphate <=> CoA + N-Acetyl-alpha-D-glucosamine 1-phosphate (R05332, EC 2.3.1.157). Catalysed by bifunctional UDP-N-acetylglucosamine pyrophosphorylase / glucosamine-1-phosphate N-acetyltransferase: glmU (M1B72_21150).
Step 4: N-Acetyl-alpha-D-glucosamine 1-phosphate <=> UDP-N-acetyl-alpha-D-glucosamine. UTP + N-Acetyl-alpha-D-glucosamine 1-phosphate <=> Diphosphate + UDP-N-acetyl-alpha-D-glucosamine (R00416, EC 2.7.7.23). Catalysed by bifunctional UDP-N-acetylglucosamine pyrophosphorylase / glucosamine-1-phosphate N-acetyltransferase: glmU.
Step 5: UDP-N-acetyl-alpha-D-glucosamine <=> UDP-N-acetyl-3-(1-carboxyvinyl)-D-glucosamine. Phosphoenolpyruvate + UDP-N-acetyl-alpha-D-glucosamine <=> UDP-N-acetyl-3-(1-carboxyvinyl)-D-glucosamine + Orthophosphate (R00660, EC 2.5.1.7). Catalysed by UDP-N-acetylglucosamine 1-carboxyvinyltransferase: murA (M1B72_02075).
Step 6: UDP-N-acetyl-3-(1-carboxyvinyl)-D-glucosamine <=> UDP-N-acetylmuramate. UDP-N-acetylmuramate + NAD+ <=> UDP-N-acetyl-3-(1-carboxyvinyl)-D-glucosamine + NADH + H+ (R03191, EC 1.3.1.98). Catalysed by UDP-N-acetylmuramate dehydrogenase: murB (M1B72_16095), murB (M1B72_19270). Alternatively: UDP-N-acetylmuramate + NADP+ <=> UDP-N-acetyl-3-(1-carboxyvinyl)-D-glucosamine + NADPH + H+ (R03192, EC 1.3.1.98). Catalysed by UDP-N-acetylmuramate dehydrogenase: murB.

Tryptophan biosynthesis, chorismate => tryptophan (module M00023, complete in this genome)
Step 1: Chorismate <=> Anthranilate. Chorismate + Ammonia <=> Anthranilate + Pyruvate + H2O (R00985, EC 4.1.3.27). Catalysed by anthranilate synthase component I: trpE (M1B72_12120); anthranilate synthase component II: M1B72_12100. Alternatively: Chorismate + L-Glutamine <=> Anthranilate + Pyruvate + L-Glutamate (R00986, EC 4.1.3.27). Catalysed by anthranilate synthase component I: trpE; anthranilate synthase component II: M1B72_12100.
